One subsystem of SRR9206222.asm1 (Gibbons-Lab/2021_microbiome_course_data), a genome-scale metabolic model of an organism or community that the file does not name: 6 reactions and 1 gene.
The model file names no subsystems; reactions are grouped by the subsystem or pathway that their identifiers have in BiGG, VMH, KEGG or MetaCyc, so a group may be only a fragment of its pathway.

- Acetamide [extracellular space] => Acetamide [cytosol]. Acetamide transport, extracellular, no gene assigned.
- 2-Aminoethylphosphonate [extracellular space] => 2-Aminoethylphosphonate [cytosol]. AM2Et, no gene assigned.
- Biotin [cytosol] <=> Biotin [extracellular space]. Release of biotin across the basolatral membrane, no gene assigned.
- Hydroxylamine [extracellular space] => Hydroxylamine [cytosol]. HAMt, no gene assigned.
- Isobutanol [cytosol] => Isobutanol [extracellular space]. IBTOLt, no gene assigned.
- Phosphate [cytosol] => Phosphate [extracellular space]. Inorganic phosphate exchange, diffusion, encoded by k141_54_194.

Subsystem: Transport of unknown mechanism